One subsystem of 1496.5983.PATRIC.KEGGprot.bhi (csbl/cdifficile_diet_interactions), a genome-scale metabolic model of an organism or community that the file does not name: 9 reactions and 16 genes.
The model file names no subsystems; reactions are grouped by the subsystem or pathway that their identifiers have in BiGG, VMH, KEGG or MetaCyc, so a group may be only a fragment of its pathway.
Identifiers like cdf:CD630_16000 are KEGG genes, often of other species, which seem to stand in for this genome's matching genes.

1. Hydroxyethylthiazole Kinase, EC 2.7.1.50
   4-Methyl-5--2-hydroxyethyl-thiazole + ATP <-> ADP + H+ + 4-Methyl-5--2-phosphoethyl-thiazole  (cytosol)
   Genes: cdf:CD630_16000 or bmet:BMMGA3_07545 or beo:BEH_07000

2. Tmp-Ppase, EC 2.5.1.3
   4-Methyl-5--2-phosphoethyl-thiazole + 4-Amino-2-methyl-5-diphosphomethylpyrimidine + H+ <-> Thiamine phosphate + PPi  (cytosol)
   Genes: cdf:CD630_17060 or cdf:CD630_16010 or pbj:VN24_01925

3. Rxnqt-4191.D, EC 3.1.3.-, 3.1.3.100, 3.1.3.2
   H2O + Thiamine phosphate -> Thiamin + Phosphate + H+  (cytosol)
   Genes: llm:llmg_1854 or pdc:CDIF630_03668 or cdf:CD630_25760 or elim:B2M23_06930 or psuu:Psuf_007680

4. Thiamine Pyrophosphokinase, EC 2.7.6.2
   ATP + Thiamin <-> AMP + TPP + H+  (cytosol)
   Genes: jpo:G7058_02120 or cdf:CD630_25740

5. Thiamin Diphosphate Phosphohydrolase, EC 3.6.1.15
   TPP + H2O <-> Phosphate + H+ + Thiamine phosphate  (cytosol)
   Genes: pdc:CDIF630_03668 or cdf:CD630_25760 or elim:B2M23_06930 or psuu:Psuf_007680

6. 1-Deoxy-D-Xylulose-5-Phosphate Synthase, EC 2.2.1.7
   Pyruvate + H+ + Glyceraldehyde3-phosphate -> CO2 + 1-deoxy-D-xylulose5-phosphate  (cytosol)
   Genes: cdc:CD196_1067

7. Hydroxymethylpyrimidine Kinase (Phosphorylating), EC 2.7.1.49
   Toxopyrimidine + ATP <-> ADP + H+ + 4-Amino-5-phosphomethyl-2-methylpyrimidine  (cytosol)
   Genes: cdf:CD630_15990

8. Hydroxymethylpyrimidine Phosphokinase, EC 2.7.4.7
   4-Amino-5-phosphomethyl-2-methylpyrimidine + ATP <-> ADP + 4-Amino-2-methyl-5-diphosphomethylpyrimidine  (cytosol)
   Genes: cdf:CD630_15990

9. 2-(2-carboxy-4-methylthiazol-5-yl)ethyl phosphate isomerase, EC 5.3.99.10
   (2R,5Z)-4-methyl-5-[2-(phosphonatooxy)ethylidene]-2,5-dihydro-1,3-thiazole-2-carboxylate -> 2-(2-Carboxy-4-methylthiazol-5-yl)ethyl phosphate  (cytosol)
   Genes: bthi:BTK_04255

Subsystem: Thiamine metabolism